P3_D2 (Mvgnu/glyclact): Transport (part 1 of 2)
Organism: an organism or community that the file does not name
195 reactions and 193 genes.
The model file names no subsystems; reactions are grouped by the subsystem or pathway that their identifiers have in BiGG, VMH, KEGG or MetaCyc, so a group may be only a fragment of its pathway.

- 2 Hydroxymethyl phenol [extracellular space] + H+ [extracellular space] <-> 2 Hydroxymethyl phenol [cytosol] + H+ [cytosol]. 2  hydroxymethyl phenol transport inout via proton symport, no gene assigned.
- 2-Phosphoglycolate [extracellular space] + H+ [extracellular space] <-> 2-Phosphoglycolate [cytosol] + H+ [cytosol]. 2 Phosphoglycolate transport inout via proton symport, no gene assigned.
- 4-Hydroxy-benzyl alcohol [extracellular space] <-> 4-Hydroxy-benzyl alcohol [cytosol]. MNXR68734, no gene assigned.
- Trans 4 Hydroxy L proline [extracellular space] <-> Trans 4 Hydroxy L proline [cytosol]. Trans-4-Hydroxy-L-proline transport (transport mechanism unknown - evidence from biolog data), no gene assigned.
- 5-Dehydro-D-gluconate [extracellular space] <-> 5-Dehydro-D-gluconate [cytosol]. 5-Dehydro-D-gluconate transport (transport mechanism unknown - evidence from biolog data), no gene assigned.
- N-Acetyl-D-glucosamine [extracellular space] + Phosphoenolpyruvate [cytosol] -> N-Acetyl-D-glucosamine 6-phosphate [cytosol] + Pyruvate [cytosol]. N-Acetyl-D-glucosamine transport via PEP:Pyr PTS, encoded by HCFLCFEL_03399.
- D-Galactose [extracellular space] + Phosphoenolpyruvate [cytosol] <-> D-Galactose 6-phosphate [cytosol] + Pyruvate [cytosol]. Galactose transport via PTS, encoded by HCFLCFEL_03399.
- Ala-Gln [extracellular space] + ATP [cytosol] + H2O [cytosol] -> ADP [cytosol] + Ala-Gln [cytosol] + H+ [cytosol] + Phosphate [cytosol]. Dipeptide transport via ABC system ala-gln, encoded by HCFLCFEL_03424.
- L-alanylglycine [extracellular space] + ATP [cytosol] + H2O [cytosol] -> ADP [cytosol] + L-alanylglycine [cytosol] + H+ [cytosol] + Phosphate [cytosol]. Dipeptide transport via ABC system ala-gly, encoded by HCFLCFEL_03424.
- Ala-His [extracellular space] + ATP [cytosol] + H2O [cytosol] -> ADP [cytosol] + Ala-His [cytosol] + H+ [cytosol] + Phosphate [cytosol]. Dipeptide transport via ABC system ala-his, encoded by HCFLCFEL_03424.
- Ala-Leu [extracellular space] + ATP [cytosol] + H2O [cytosol] -> ADP [cytosol] + Ala-Leu [cytosol] + H+ [cytosol] + Phosphate [cytosol]. Dipeptide transport via ABC system ala-leu, encoded by HCFLCFEL_03424.
- Ala-L-Thr-L [extracellular space] + ATP [cytosol] + H2O [cytosol] -> ADP [cytosol] + Ala-L-Thr-L [cytosol] + H+ [cytosol] + Phosphate [cytosol]. Dipeptide transport via ABC system ala-thr, encoded by HCFLCFEL_03424.
- L-Alanine [extracellular space] + ATP [cytosol] + H2O [cytosol] -> ADP [cytosol] + L-Alanine [cytosol] + H+ [cytosol] + Phosphate [cytosol]. L-alanine transport via ABC system, encoded by HCFLCFEL_00051 or HCFLCFEL_01373 or (HCFLCFEL_03682 and HCFLCFEL_03683).
- D-Allose [extracellular space] <-> D-Allose [cytosol]. D-Allose transport (transport mechanism unknown - evidence from biolog data), no gene assigned.
- AMP [extracellular space] + H+ [extracellular space] -> AMP [cytosol] + H+ [cytosol]. AMP transport inout via proton symport, no gene assigned.
- Arbutin [extracellular space] + Phosphoenolpyruvate [cytosol] -> Arbutin 6-phosphate [cytosol] + Pyruvate [cytosol]. Arbutin transport via PEPPyr PTS, encoded by HCFLCFEL_03399.
- L-Arabinose [extracellular space] + ATP [cytosol] + H2O [cytosol] -> ADP [cytosol] + L-Arabinose [cytosol] + H+ [cytosol] + Phosphate [cytosol]. L-arabinose transport via ABC system (EC 3.6.3.17), encoded by HCFLCFEL_03655 or (HCFLCFEL_03251 and HCFLCFEL_03252).
- L-Arabinose [extracellular space] + H+ [extracellular space] -> L-Arabinose [cytosol] + H+ [cytosol]. L-arabinose transport via proton symport, encoded by HCFLCFEL_02560 or HCFLCFEL_02639 or HCFLCFEL_02876.
- L-Ascorbate [extracellular space] + Phosphoenolpyruvate [cytosol] -> L-ascorbate-6-phosphate [cytosol] + Pyruvate [cytosol]. L-ascorbate transport via PEP:Pyr PTS, encoded by HCFLCFEL_03399.
- L-Aspartate [extracellular space] + ATP [cytosol] + H2O [cytosol] -> ADP [cytosol] + L-Aspartate [cytosol] + H+ [cytosol] + Phosphate [cytosol]. L-aspartate transport via ABC system (EC 3.6.3.21), encoded by HCFLCFEL_00051 or HCFLCFEL_01373 or (HCFLCFEL_00051 and HCFLCFEL_03874).
- L-Aspartate [extracellular space] + H+ [extracellular space] -> L-Aspartate [cytosol] + H+ [cytosol]. L aspartate reversible transport via proton symport, encoded by HCFLCFEL_02617.
- Beta-Alanine [extracellular space] + H+ [extracellular space] -> Beta-Alanine [cytosol] + H+ [cytosol]. Beta Alanine transport in via proton symport, encoded by HCFLCFEL_03489.
- R R 2 3 Butanediol [cytosol] <-> R R 2 3 Butanediol [extracellular space]. R R  butanediol transport, no gene assigned.
- ATP [cytosol] + Biotin [extracellular space] + H2O [cytosol] -> ADP [cytosol] + Biotin [cytosol] + H+ [cytosol] + Phosphate [cytosol]. Biotin ABC transporter, encoded by HCFLCFEL_02363.
- ATP [cytosol] + Butanesulfonate [extracellular space] + H2O [cytosol] -> ADP [cytosol] + Butanesulfonate [cytosol] + H+ [cytosol] + Phosphate [cytosol]. Butanesulfonate transport via ABC system, encoded by HCFLCFEL_00957 and HCFLCFEL_02188.
- ATP [cytosol] + Cadmium [cytosol] + H2O [cytosol] -> ADP [cytosol] + Cadmium [extracellular space] + H+ [cytosol] + Phosphate [cytosol]. Cadmium transport out via ABC system (EC 3.6.3.3, 3.6.3.46), encoded by HCFLCFEL_00880 or HCFLCFEL_02001.
- Cellobiose [extracellular space] <-> Cellobiose [cytosol]. Cellobiose transport (transport mechanism unknown - evidence from biolog data), no gene assigned.
- ATP [cytosol] + Cellobiose [extracellular space] + H2O [cytosol] -> ADP [cytosol] + Cellobiose [cytosol] + H+ [cytosol] + Phosphate [cytosol]. Cellobiose transport via ATP transporter, encoded by (HCFLCFEL_00090 and HCFLCFEL_03688 and HCFLCFEL_03807) or (HCFLCFEL_03687 and HCFLCFEL_03688 and HCFLCFEL_03807).
- Methanethiol [extracellular space] <-> Methanethiol [cytosol]. Methanethiol diffusion, no gene assigned.
- ATP [cytosol] + Choline sulfate [extracellular space] + H2O [cytosol] -> ADP [cytosol] + Choline sulfate [cytosol] + H+ [cytosol] + Phosphate [cytosol]. Choline sulfate transport in via ABC system, encoded by HCFLCFEL_01016 and HCFLCFEL_01017.
- ATP [cytosol] + Chsterol c [extracellular space] + H2O [cytosol] -> ADP [cytosol] + Chsterol c [cytosol] + H+ [cytosol] + Phosphate [cytosol]. MNXR1163, no gene assigned.
- ATP [cytosol] + L-Carnitine [extracellular space] + H2O [cytosol] -> ADP [cytosol] + L-Carnitine [cytosol] + H+ [cytosol] + Phosphate [cytosol]. L-carnitine transport via ABC system, encoded by (HCFLCFEL_01016 and HCFLCFEL_01017) or (HCFLCFEL_00369 and HCFLCFEL_00370 and HCFLCFEL_00371 and HCFLCFEL_00372).
- Cytosine [extracellular space] + H+ [extracellular space] -> Cytosine [cytosol] + H+ [cytosol]. Cytosine transport in via proton symport, encoded by HCFLCFEL_00154 or HCFLCFEL_02454.
- ATP [cytosol] + Crotonobetaine [extracellular space] + H2O [cytosol] -> ADP [cytosol] + Crotonobetaine [cytosol] + H+ [cytosol] + Phosphate [cytosol]. Crotonobetaine transport in via ABC system, encoded by HCFLCFEL_01016 and HCFLCFEL_01017.
- ATP [cytosol] + L-Cysteine [extracellular space] + H2O [cytosol] -> ADP [cytosol] + L-Cysteine [cytosol] + H+ [cytosol] + Phosphate [cytosol]. L-cysteine transport via ABC system (EC 3.6.3.21), encoded by HCFLCFEL_00051 or HCFLCFEL_01373.
- Chloride [extracellular space] <-> Chloride [cytosol]. Major Facilitator(MFS) TCDB:2.A.1.14.6, no gene assigned.
- D-Alanine [extracellular space] + H+ [extracellular space] -> D-Alanine [cytosol] + H+ [cytosol]. D-alanine transport via proton symport, encoded by HCFLCFEL_00079 or HCFLCFEL_00601.
- Ala L asp L [extracellular space] + ATP [cytosol] + H2O [cytosol] -> ADP [cytosol] + Ala L asp L [cytosol] + H+ [cytosol] + Phosphate [cytosol]. Dipeptide transport via ABC system  ala asp, encoded by HCFLCFEL_03424 or (HCFLCFEL_00247 and HCFLCFEL_03802).
- ATP [cytosol] + Gly glu L [extracellular space] + H2O [cytosol] -> ADP [cytosol] + Gly glu L [cytosol] + H+ [cytosol] + Phosphate [cytosol]. Dipeptide transport via ABC system  gly glu, encoded by HCFLCFEL_03424 or (HCFLCFEL_00247 and HCFLCFEL_03802).
- ATP [cytosol] + H2O [cytosol] + Met L ala L C8H16N2O3S [extracellular space] -> ADP [cytosol] + H+ [cytosol] + Met L ala L C8H16N2O3S [cytosol] + Phosphate [cytosol]. Dipeptide transport via ABC system  met ala, encoded by HCFLCFEL_03424 or (HCFLCFEL_00247 and HCFLCFEL_03802).
- ATP [cytosol] + Gly asp L [extracellular space] + H2O [cytosol] -> ADP [cytosol] + Gly asp L [cytosol] + H+ [cytosol] + Phosphate [cytosol]. Dipeptide transport via ABC system  gly asp, encoded by HCFLCFEL_03424 or (HCFLCFEL_00247 and HCFLCFEL_03802).
- ATP [cytosol] + Gly pro L C7H12N2O3 [extracellular space] + H2O [cytosol] -> ADP [cytosol] + Gly pro L C7H12N2O3 [cytosol] + H+ [cytosol] + Phosphate [cytosol]. Dipeptide transport via ABC system  gly pro L, encoded by HCFLCFEL_03424 or (HCFLCFEL_00247 and HCFLCFEL_03802).
- ATP [cytosol] + Cys Gly [extracellular space] + H2O [cytosol] -> ADP [cytosol] + Cys Gly [cytosol] + H+ [cytosol] + Phosphate [cytosol]. Dipeptide transport via ABC system  cgly, encoded by HCFLCFEL_03424 or (HCFLCFEL_00247 and HCFLCFEL_03802).
- Ala L glu L [extracellular space] + ATP [cytosol] + H2O [cytosol] -> ADP [cytosol] + Ala L glu L [cytosol] + H+ [cytosol] + Phosphate [cytosol]. Dipeptide transport via ABC system  ala glu, encoded by HCFLCFEL_03424 or (HCFLCFEL_00247 and HCFLCFEL_03802).
- ATP [cytosol] + Gly asn L [extracellular space] + H2O [cytosol] -> ADP [cytosol] + Gly asn L [cytosol] + H+ [cytosol] + Phosphate [cytosol]. Dipeptide transport via ABC system  gly asn, encoded by HCFLCFEL_03424 or (HCFLCFEL_00247 and HCFLCFEL_03802).
- 5-Methylthio-5-deoxy-D-ribulose 1-phosphate [cytosol] -> 5-Methylthio-5-deoxy-D-ribulose 1-phosphate [extracellular space]. S-methyl-5-thio-D-ribose 1-phosphate transport via diffusion, no gene assigned.
- H+ [extracellular space] + D-Serine [extracellular space] -> H+ [cytosol] + D-Serine [cytosol]. D-serine transport via proton symport, encoded by HCFLCFEL_00601.
- 1-deoxy-D-xylulose [extracellular space] <-> 1-deoxy-D-xylulose [periplasm]. 1-deoxy-d-xyluose transport, no gene assigned.
- ATP [cytosol] + Ethanesulfonate [extracellular space] + H2O [cytosol] -> ADP [cytosol] + Ethanesulfonate [cytosol] + H+ [cytosol] + Phosphate [cytosol]. Ethanesulfonate transport via ABC system, encoded by HCFLCFEL_00957 and HCFLCFEL_02188.
- ATP [cytosol] + Fe2+ [extracellular space] + H2O [cytosol] -> ADP [cytosol] + Fe2+ [cytosol] + H+ [cytosol] + Phosphate [cytosol]. Iron (II) transport via ABC system, encoded by HCFLCFEL_00144 or HCFLCFEL_01312 or HCFLCFEL_01314 or HCFLCFEL_02103 or HCFLCFEL_02324 or (HCFLCFEL_00144 and HCFLCFEL_01784).
- ATP [cytosol] + Fe(III)dicitrate [extracellular space] + H2O [cytosol] -> ADP [cytosol] + 2 Citrate [cytosol] + Iron (Fe3+) [cytosol] + H+ [cytosol] + Phosphate [cytosol]. Iron transport from ferric-dicitrate via ABC system, encoded by HCFLCFEL_01784.
- Iron (Fe3+) [extracellular space] <-> Iron (Fe3+) [cytosol]. Ferric iron uptake, plasma membrane, encoded by HCFLCFEL_01250 or (HCFLCFEL_01249 and HCFLCFEL_01250 and HCFLCFEL_01251).
- ATP [cytosol] + Iron (Fe3+) [extracellular space] + H2O [cytosol] -> ADP [cytosol] + Iron (Fe3+) [cytosol] + H+ [cytosol] + Phosphate [cytosol]. Iron (III) transport via ABC system (EC 3.6.3.30), encoded by HCFLCFEL_00641 or HCFLCFEL_01351 or HCFLCFEL_03872.
- ATP [cytosol] + 2 Citrate [extracellular space] + Iron (Fe3+) [extracellular space] + H2O [cytosol] -> ADP [cytosol] + 2 Citrate [cytosol] + Iron (Fe3+) [cytosol] + H+ [cytosol] + Phosphate [cytosol]. Iron  III  dicitrate transport via ABC system, encoded by HCFLCFEL_00146 or HCFLCFEL_02383.
- Formate [extracellular space] + H+ [extracellular space] -> Formate [cytosol] + H+ [cytosol]. Formate transport in via proton symport, encoded by HCFLCFEL_01442.
- D-Fructose [extracellular space] + Phosphoenolpyruvate [cytosol] -> D-Fructose 1-phosphate [cytosol] + Pyruvate [cytosol]. D-fructose transport via PEP:Pyr PTS, encoded by HCFLCFEL_03399 or (HCFLCFEL_02932 and HCFLCFEL_03399).
- D-Fructose [periplasm] + H+ [periplasm] -> D-Fructose [cytosol] + H+ [cytosol]. D-fructose transport in via proton symport (periplasm), encoded by HCFLCFEL_00505.
- Fumarate [extracellular space] + H+ [extracellular space] -> Fumarate [cytosol] + H+ [cytosol]. Fumarate reversible transport via symport, encoded by HCFLCFEL_01241.
- Galactitol [extracellular space] + Phosphoenolpyruvate [cytosol] -> Galactitol 1-phosphate [cytosol] + Pyruvate [cytosol]. Galactitol transport via PEP:Pyr PTS, encoded by HCFLCFEL_03399.
- D-Galacturonate [extracellular space] <-> D-Galacturonate [cytosol]. D-Galacturonate transport (transport mechanism unknown - evidence from biolog data), no gene assigned.
- D-Galacturonate [extracellular space] + H+ [extracellular space] -> D-Galacturonate [cytosol] + H+ [cytosol]. D-galacturonate transport via proton symport, reversible, encoded by HCFLCFEL_00867.
- ATP [cytosol] + D-Galactose [extracellular space] + H2O [cytosol] -> ADP [cytosol] + D-Galactose [cytosol] + H+ [cytosol] + Phosphate [cytosol]. D-galactose transport via ABC system (EC 3.6.3.17), encoded by HCFLCFEL_00138 and HCFLCFEL_01808.
- D-Galactose [extracellular space] + H+ [extracellular space] -> D-Galactose [cytosol] + H+ [cytosol]. D galactose transport in via proton symport, encoded by HCFLCFEL_00003 or HCFLCFEL_02560 or HCFLCFEL_02986.
- D-Glucosamine [extracellular space] + Phosphoenolpyruvate [cytosol] -> D-Glucosamine 6-phosphate [cytosol] + Pyruvate [cytosol]. D-glucosamine transport via PEP:Pyr PTS, encoded by HCFLCFEL_03399.
- D-Glucuronate [extracellular space] + H+ [extracellular space] -> D-Glucuronate [cytosol] + H+ [cytosol]. D-glucuronate transport via proton symport, reversible, encoded by HCFLCFEL_00867.
- ATP [cytosol] + D-Glucose [extracellular space] + H2O [cytosol] -> ADP [cytosol] + D-Glucose [cytosol] + H+ [cytosol] + Phosphate [cytosol]. D-glucose transport via ABC system (EC 3.6.3.17), encoded by (HCFLCFEL_00138 and HCFLCFEL_01808) or (HCFLCFEL_02537 and HCFLCFEL_03251) or (HCFLCFEL_00264 and HCFLCFEL_02927 and HCFLCFEL_03268) or (HCFLCFEL_00027 and HCFLCFEL_00028 and HCFLCFEL_00202 and HCFLCFEL_02060).
- D-Glucose [extracellular space] + Phosphoenolpyruvate [cytosol] -> D-Glucose 6-phosphate [cytosol] + Pyruvate [cytosol]. D-glucose transport via PEP:Pyr PTS, encoded by HCFLCFEL_03399.
- ATP [cytosol] + L-Glutamine [extracellular space] + H2O [cytosol] -> ADP [cytosol] + L-Glutamine [cytosol] + H+ [cytosol] + Phosphate [cytosol]. L-glutamine transport via ABC system (EC 3.6.3.21), encoded by HCFLCFEL_00051 or HCFLCFEL_01373 or HCFLCFEL_03152 or (HCFLCFEL_00051 and HCFLCFEL_00052) or (HCFLCFEL_01913 and HCFLCFEL_01914 and HCFLCFEL_01915) or (HCFLCFEL_03332 and HCFLCFEL_03333 and HCFLCFEL_03334 and HCFLCFEL_03874).
- ATP [cytosol] + Beta-1,3/1,4-glucan (Barley, n=6, Glc beta1->3,4 Glc) [extracellular space] + H2O [cytosol] -> ADP [cytosol] + Beta-1,3/1,4-glucan (Barley, n=6, Glc beta1->3,4 Glc) [cytosol] + H+ [cytosol] + Phosphate [cytosol]. Glucan transport via ATP transporter, encoded by HCFLCFEL_00092.
- ATP [cytosol] + Beta-1,3/1,4-glucan (Barley, n=4, Glc beta1->3,4 Glc) [extracellular space] + H2O [cytosol] -> ADP [cytosol] + Beta-1,3/1,4-glucan (Barley, n=4, Glc beta1->3,4 Glc) [cytosol] + H+ [cytosol] + Phosphate [cytosol]. Glucan transport via ATP transporter, encoded by HCFLCFEL_00092.
- ATP [cytosol] + L-Glutamate [extracellular space] + H2O [cytosol] -> ADP [cytosol] + L-Glutamate [cytosol] + H+ [cytosol] + Phosphate [cytosol]. L-glutamate transport via ABC system (EC 3.6.3.21), encoded by HCFLCFEL_00051 or HCFLCFEL_01373 or (HCFLCFEL_00051 and HCFLCFEL_03874).
- L-Glutamate [extracellular space] + H+ [extracellular space] -> L-Glutamate [cytosol] + H+ [cytosol]. L glutamate transport via proton symport  reversible, encoded by HCFLCFEL_02617.
- L-Glutamate [extracellular space] + Sodium [extracellular space] -> L-Glutamate [cytosol] + Sodium [cytosol]. Na+/glutamate symport, encoded by HCFLCFEL_02617.
- ATP [cytosol] + Glycine betaine [extracellular space] + H2O [cytosol] -> ADP [cytosol] + Glycine betaine [cytosol] + H+ [cytosol] + Phosphate [cytosol]. Glycine betaine transport via ABC system, encoded by HCFLCFEL_01015 or HCFLCFEL_01586 or (HCFLCFEL_00337 and HCFLCFEL_00338) or (HCFLCFEL_01016 and HCFLCFEL_01017) or (HCFLCFEL_00336 and HCFLCFEL_00337 and HCFLCFEL_00338) or (HCFLCFEL_00369 and HCFLCFEL_00370 and HCFLCFEL_00371 and HCFLCFEL_00372).
- Glycine betaine [extracellular space] + H+ [extracellular space] -> Glycine betaine [cytosol] + H+ [cytosol]. Glycine betaine transport via proton symport, reversible, encoded by HCFLCFEL_00215.
- ATP [cytosol] + Glycerol 3-phosphate [extracellular space] + H2O [cytosol] -> ADP [cytosol] + Glycerol 3-phosphate [cytosol] + H+ [cytosol] + Phosphate [cytosol]. Sn-Glycerol 3-phosphate transport via ABC system (EC 3.6.3.20), encoded by (HCFLCFEL_02537 and HCFLCFEL_03022) or (HCFLCFEL_00264 and HCFLCFEL_02538 and HCFLCFEL_02587).
- ATP [cytosol] + Gly-Cys [extracellular space] + H2O [cytosol] -> ADP [cytosol] + Gly-Cys [cytosol] + Phosphate [cytosol]. Gly-Cys ABC transporters, encoded by HCFLCFEL_03424.
- ATP [cytosol] + Gly-Gln [extracellular space] + H2O [cytosol] -> ADP [cytosol] + Gly-Gln [cytosol] + H+ [cytosol] + Phosphate [cytosol]. Dipeptide transport via ABC system gly-gln, encoded by HCFLCFEL_03424.
- ATP [cytosol] + Glycine-glycine-glutamine tripeptide [extracellular space] + H2O [cytosol] -> ADP [cytosol] + Glycine-glycine-glutamine tripeptide [cytosol] + H+ [cytosol] + Phosphate [cytosol]. Tripeptide transport, encoded by HCFLCFEL_03424.
- ATP [cytosol] + Gly-Leu [extracellular space] + H2O [cytosol] -> ADP [cytosol] + Gly-Leu [cytosol] + Phosphate [cytosol]. Gly-Leu ABC transporters, encoded by HCFLCFEL_03424.
- ATP [cytosol] + Gly-Met [extracellular space] + H2O [cytosol] -> ADP [cytosol] + Gly-Met [cytosol] + H+ [cytosol] + Phosphate [cytosol]. Dipeptide transport via ABC system gly-met, encoded by HCFLCFEL_03424.
- ATP [cytosol] + Gly-Phe [extracellular space] + H2O [cytosol] -> ADP [cytosol] + Gly-Phe [cytosol] + Phosphate [cytosol]. Gly-Phe ABC transporters, encoded by HCFLCFEL_03424.
- ATP [cytosol] + Gly-Tyr [extracellular space] + H2O [cytosol] -> ADP [cytosol] + Gly-Tyr [cytosol] + Phosphate [cytosol]. Gly-Try ABC transporters, encoded by HCFLCFEL_03424.
- ATP [cytosol] + Glycine [periplasm] + H2O [cytosol] -> ADP [cytosol] + Glycine [cytosol] + H+ [cytosol] + Phosphate [cytosol]. Glycine transport via ABC system, encoded by (HCFLCFEL_03334 and HCFLCFEL_03874) or (HCFLCFEL_02948 and HCFLCFEL_02949 and HCFLCFEL_02950 and HCFLCFEL_02951 and HCFLCFEL_02952).
- GMP [extracellular space] + H+ [extracellular space] -> GMP [cytosol] + H+ [cytosol]. GMP transport inout via proton symport, no gene assigned.
- ATP [cytosol] + Reduced glutathione [extracellular space] + H2O [cytosol] -> ADP [cytosol] + Reduced glutathione [cytosol] + H+ [cytosol] + Phosphate [cytosol]. Glutathione transport, encoded by HCFLCFEL_00051 or HCFLCFEL_00262 or (HCFLCFEL_02309 and HCFLCFEL_02310 and HCFLCFEL_02311 and HCFLCFEL_02312).
- Hydrogen sulfide [cytosol] <-> Hydrogen sulfide [extracellular space]. H2s transport (diffusion), spontaneous (no gene).
- ATP [cytosol] + H2O [cytosol] + Hexanesulfonate [extracellular space] -> ADP [cytosol] + H+ [cytosol] + Hexanesulfonate [cytosol] + Phosphate [cytosol]. Hexanesulfonate transport via ABC system, encoded by HCFLCFEL_00957 and HCFLCFEL_02188.
- 3-[(3aS,4S,5R,7aS)-5-hydroxy-7a-methyl-1-oxo-octahydro-1H-indene-4-carboxylate [extracellular space] <-> 3-[(3aS,4S,5R,7aS)-5-hydroxy-7a-methyl-1-oxo-octahydro-1H-indene-4-carboxylate [cytosol]. THIA Transport, no gene assigned.
- ATP [cytosol] + H2O [cytosol] + L-Histidine [extracellular space] -> ADP [cytosol] + H+ [cytosol] + L-Histidine [cytosol] + Phosphate [cytosol]. L-histidine transport via ABC system (EC 3.6.3.21), encoded by HCFLCFEL_00051 or HCFLCFEL_01373.
- 4-Amino-5-hydroxymethyl-2-methylpyrimidine [extracellular space] + ATP [cytosol] + H2O [cytosol] -> 4-Amino-5-hydroxymethyl-2-methylpyrimidine [cytosol] + ADP [cytosol] + H+ [cytosol] + Phosphate [cytosol]. Hydroxymethl pyrimidine phosphate ABC transport, encoded by (HCFLCFEL_00011 and HCFLCFEL_03450) or (HCFLCFEL_00011 and HCFLCFEL_00012 and HCFLCFEL_03450).
- 4-Hydroxyphenylacetate [extracellular space] + H+ [extracellular space] -> 4-Hydroxyphenylacetate [cytosol] + H+ [cytosol]. Ydroxyphenylacetate transport in via proton symporter, no gene assigned.
- H+ [extracellular space] + Hydroquinone [extracellular space] <-> H+ [cytosol] + Hydroquinone [cytosol]. Hydroquinone transport inout via proton symport, no gene assigned.
- ATP [cytosol] + H2O [cytosol] + L-Isoleucine [extracellular space] -> ADP [cytosol] + H+ [cytosol] + L-Isoleucine [cytosol] + Phosphate [cytosol]. L-isoleucine transport via ABC system, encoded by HCFLCFEL_00051 or HCFLCFEL_01373 or (HCFLCFEL_03682 and HCFLCFEL_03683).
- ATP [cytosol] + H2O [cytosol] + Myo-Inositol [extracellular space] -> ADP [cytosol] + H+ [cytosol] + Myo-Inositol [cytosol] + Phosphate [cytosol]. Inositol transport in via ABC transport, encoded by HCFLCFEL_00264.
- H+ [extracellular space] + Myo-Inositol [extracellular space] -> H+ [cytosol] + Myo-Inositol [cytosol]. Inositol transport in via proton symport, encoded by HCFLCFEL_02573.
- ATP [cytosol] + H2O [cytosol] + Isethionate [extracellular space] -> ADP [cytosol] + H+ [cytosol] + Isethionate [cytosol] + Phosphate [cytosol]. Isethionate transport via ABC system, encoded by HCFLCFEL_00957 and HCFLCFEL_02188.
- ATP [cytosol] + H2O [cytosol] + Potassium [extracellular space] -> ADP [cytosol] + H+ [cytosol] + Potassium [cytosol] + Phosphate [cytosol]. Potassium ABC transporter (EC 3.6.3.10, 3.6.3.12), encoded by HCFLCFEL_00126 and HCFLCFEL_00127 and HCFLCFEL_00128.
- Potassium [extracellular space] <-> Potassium [cytosol]. Potassium transport via uniport (facilitated diffusion), encoded by HCFLCFEL_01291.
- ATP [cytosol] + H2O [cytosol] + Lactose [extracellular space] -> ADP [cytosol] + H+ [cytosol] + Lactose [cytosol] + Phosphate [cytosol]. Lactose transport via ABC system (import), encoded by HCFLCFEL_00092 or (HCFLCFEL_02537 and HCFLCFEL_03251) or (HCFLCFEL_01452 and HCFLCFEL_01453 and HCFLCFEL_01454).